Staphylococcus_aureus_subsp._aureus_N315_SEED_model (yw595/SEED): Pentose phosphate pathway
Organism: Staphylococcus aureus subsp. aureus N315
5 reactions and 4 genes.

1. Sedoheptulose-7-phosphate:D-glyceraldehyde-3-phosphate, EC 2.2.1.1
   Glyceraldehyde3-phosphate + Sedoheptulose7-phosphate <=> ribose-5-phosphate + D-Xylulose5-phosphate  (cytosol)
   Genes: peg.1218

2. D-Fructose 6-phosphate:D-glyceraldehyde-3-phosphate glycolaldehyde, EC 2.2.1.1
   D-fructose-6-phosphate + Glyceraldehyde3-phosphate <=> D-Xylulose5-phosphate + D-Erythrose4-phosphate  (cytosol)
   Genes: peg.1218

3. D-Ribulose-5-phosphate 3-epimerase, EC 5.1.3.1
   D-Ribulose5-phosphate <=> D-Xylulose5-phosphate  (cytosol)
   Genes: peg.1100

4. Sedoheptulose-7-phosphate:D-glyceraldehyde-3-phosphate, EC 2.2.1.2
   Glyceraldehyde3-phosphate + Sedoheptulose7-phosphate <=> D-fructose-6-phosphate + D-Erythrose4-phosphate  (cytosol)
   Genes: peg.1650

5. beta-D-Glucose-6-phosphate:NADP+ 1-oxoreductase, EC 1.1.1.49
   NADP + beta-D-Glucose 6-phosphate <=> NADPH + H+ + 6-phospho-D-glucono-1-5-lactone  (cytosol)
   Genes: peg.1381

Genes: peg.1218, peg.1650, peg.1100, peg.1381